MetaCyc:L-valine biosynthesis in Arabidopsis thaliana
Subsystem of Model Exported from COBRA Toolbox (emilpaulitz/PCM), a genome-scale metabolic model of Arabidopsis thaliana. It holds 5 reactions and 7 genes.

- alpha-Ketoglutarate, 2-Oxoglutarate + L-Valine ⇌ Glutamate + 3-Methyl-2-oxobutanoate in the chloroplast. L-Valine:2-oxoglutarate aminotransferase (EC 2.6.1.42), encoded by lcl_SMMG02000005.1_prot_KAA3474079.1_2128.
- (R)-2,3-dihydroxy-3-methylbutanoate ⇌ H2O, water + 3-Methyl-2-oxobutanoate in the chloroplast. (R)-2,3-Dihydroxy-3-methylbutanoate hydro-lyase (EC 4.2.1.9), encoded by EPI10_007472.
- 2 Pyruvate + H+, proton → CO2, carbon dioxide + 2-Acetolactate in the chloroplast. pyruvate:pyruvate acetaldehydetransferase (decarboxylating); (EC 2.2.1.6), encoded by lcl_SMMG02000002.1_prot_KAA3485578.1_3554.
- NADPH + H+, proton + 2-Acetolactate ⇌ NADP+ + (R)-2,3-dihydroxy-3-methylbutanoate in the chloroplast. 2,3-Dihydroxy-3-methylbutanoate:NADP+ oxidoreductase (isomerizing) (EC 1.1.1.86), encoded by EPI10_011881 or EPI10_019258 or lcl_SMMG02000003.1_prot_KAA3478660.1_4 or lcl_SMMG02000004.1_prot_KAA3478042.1_577.
- NADP+ + (R)-2,3-dihydroxy-3-methylbutanoate ⇌ NADPH + H+, proton + 2-Acetolactate in the chloroplast. (R)-2,3-dihydroxy-3-methylbutanoate:NADP+ oxidoreductase (isomerizing) (EC 1.1.1.86), encoded by EPI10_011881 or EPI10_019258 or lcl_SMMG02000003.1_prot_KAA3478660.1_4 or lcl_SMMG02000004.1_prot_KAA3478042.1_577.